A KEGG organism pathway
Organism: Thauera chlorobenzoica (Prokaryotes > Bacteria > Betaproteobacteria > Thauera)
Genes are placed on KEGG's reference pathway by orthology. The organism may not use every step.

Reaction sequence 1:
1) IMP => Xanthosine 5'-phosphate. IMP + NAD+ + H2O <=> Xanthosine 5'-phosphate + NADH + H+ (R01130, EC 1.1.1.205). Catalysed by IMP dehydrogenase: Tchl_2570.
2) Xanthosine 5'-phosphate => GMP. ATP + Xanthosine 5'-phosphate + Ammonia <=> AMP + Diphosphate + GMP (R01230, EC 6.3.5.2). Catalysed by GMP synthase (glutamine-hydrolysing): Tchl_1345, Tchl_2571. Alternatively: ATP + Xanthosine 5'-phosphate + L-Glutamine + H2O <=> AMP + Diphosphate + GMP + L-Glutamate (R01231, EC 6.3.5.2). Catalysed by GMP synthase (glutamine-hydrolysing): Tchl_1345, Tchl_2571.
3) GMP <=> GDP. ATP + GMP <=> ADP + GDP (R00332, EC 2.7.4.8). Catalysed by guanylate kinase: Tchl_0241.
4) GDP <=> GTP. ATP + GDP <=> ADP + GTP (R00330, EC 2.7.4.6). Catalysed by nucleoside-diphosphate kinase: Tchl_0949.

Reaction sequence 2:
1) UMP <=> UDP. ATP + UMP <=> ADP + UDP (R00158, EC 2.7.4.22). Catalysed by uridylate kinase: Tchl_2770.
2) UDP <=> UTP. ATP + UDP <=> ADP + UTP (R00156, EC 2.7.4.6). Catalysed by nucleoside-diphosphate kinase: Tchl_0949.
3) UTP => CTP. ATP + UTP + Ammonia <=> ADP + Orthophosphate + CTP (R00571, EC 6.3.4.2). Catalysed by CTP synthase: Tchl_2167. Alternatively: ATP + UTP + L-Glutamine + H2O <=> ADP + Orthophosphate + CTP + L-Glutamate (R00573, EC 6.3.4.2). Catalysed by CTP synthase: Tchl_2167.
4) CTP <=> CDP. ATP + CDP <=> ADP + CTP (R00570, EC 2.7.4.6). Catalysed by nucleoside-diphosphate kinase: Tchl_0949.

Reaction sequence 3:
1) IMP => N6-(1,2-Dicarboxyethyl)-AMP. GTP + IMP + L-Aspartate <=> GDP + Orthophosphate + N6-(1,2-Dicarboxyethyl)-AMP (R01135, EC 6.3.4.4). Catalysed by adenylosuccinate synthase: Tchl_0964.
2) N6-(1,2-Dicarboxyethyl)-AMP => AMP. N6-(1,2-Dicarboxyethyl)-AMP <=> Fumarate + AMP (R01083, EC 4.3.2.2). Catalysed by adenylosuccinate lyase: Tchl_0922.
3) AMP <=> ADP. ATP + AMP <=> 2 ADP (R00127, EC 2.7.4.3). Catalysed by adenylate kinase: Tchl_3150.
4) ADP <=> ATP. ATP + NDP <=> ADP + Nucleoside triphosphate (R00331, EC 2.7.4.6). Catalysed by nucleoside-diphosphate kinase: Tchl_0949.

Reaction sequence 4:
1) ADP => dADP. dADP + Thioredoxin disulfide + H2O <=> Thioredoxin + ADP (R02017, EC 1.17.4.1). Catalysed by ribonucleoside-diphosphate reductase alpha chain: Tchl_3197.
2) dADP <=> dATP. ATP + dADP <=> ADP + dATP (R01137, EC 2.7.4.6). Catalysed by nucleoside-diphosphate kinase: Tchl_0949.
3) New starting compound: GDP => dGDP. dGDP + Thioredoxin disulfide + H2O <=> GDP + Thioredoxin (R02019, EC 1.17.4.1). Catalysed by ribonucleoside-diphosphate reductase alpha chain: Tchl_3197.
4) dGDP <=> dGTP. ATP + dGDP <=> ADP + dGTP (R01857, EC 2.7.4.6). Catalysed by nucleoside-diphosphate kinase: Tchl_0949.
5) New starting compound: CDP => dCDP. dCDP + Thioredoxin disulfide + H2O <=> Thioredoxin + CDP (R02024, EC 1.17.4.1). Catalysed by ribonucleoside-diphosphate reductase alpha chain: Tchl_3197.
6) dCDP <=> dCTP. ATP + dCDP <=> ADP + dCTP (R02326, EC 2.7.4.6). Catalysed by nucleoside-diphosphate kinase: Tchl_0949.
7) New starting compound: UDP <=> dUDP. dUDP + Thioredoxin disulfide + H2O <=> Thioredoxin + UDP (R02018, EC 1.17.4.1). Catalysed by ribonucleoside-diphosphate reductase alpha chain: Tchl_3197.
8) dUDP <=> dUTP. ATP + dUDP <=> ADP + dUTP (R02331, EC 2.7.4.6). Catalysed by nucleoside-diphosphate kinase: Tchl_0949.

Reaction sequence 5:
1) UDP <=> dUDP. Reaction R02018 (Tchl_3197), as in step 7 of reaction sequence 4.
2) dUDP <=> dUTP. Reaction R02331 (Tchl_0949), as in step 8 of reaction sequence 4.
3) dUTP => dUMP. dUTP + H2O <=> dUMP + Diphosphate (R02100, EC 3.6.1.23). Catalysed by dUTP diphosphatase: Tchl_3241.
4) dUMP => dTMP. dUMP + 5,10-Methylenetetrahydrofolate <=> Dihydrofolate + dTMP (R02101, EC 2.1.1.45). Catalysed by thymidylate synthase: Tchl_1846.
5) dTMP => dTDP. ATP + dTMP <=> ADP + dTDP (R02094, EC 2.7.4.9). Catalysed by dTMP kinase: Tchl_2344.
6) dTDP <=> dTTP. ATP + dTDP <=> ADP + dTTP (R02093, EC 2.7.4.6). Catalysed by nucleoside-diphosphate kinase: Tchl_0949.

Reaction sequence 6 (genes listed for only part of it):
1) AMP => IMP. Reaction R00181. No gene is listed for this step.
2) IMP => Inosine. IMP + H2O <=> Inosine + Orthophosphate (R01126, EC 3.1.3.5). Catalysed by 5'/3'-nucleotidase: Tchl_2073.
3) From the substrate of step 1: AMP => Adenosine. AMP + H2O <=> Adenosine + Orthophosphate (R00183, EC 3.1.3.5). Catalysed by 5'/3'-nucleotidase: Tchl_2073.
4) Adenosine => Inosine. Adenosine + H2O <=> Inosine + Ammonia (R01560, EC 3.5.4.4). Catalysed by purine-nucleoside/S-methyl-5'-thioadenosine phosphorylase / adenosine deaminase: Tchl_3392.
5) Inosine <=> Hypoxanthine. Inosine + Orthophosphate <=> Hypoxanthine + alpha-D-Ribose 1-phosphate (R01863, EC 2.4.2.1). Catalysed by purine-nucleoside/S-methyl-5'-thioadenosine phosphorylase / adenosine deaminase: Tchl_3392; purine/pyrimidine-nucleoside phosphorylase: Tchl_2523.
6) Hypoxanthine => Xanthine. Hypoxanthine + NAD+ + H2O <=> Xanthine + NADH + H+ (R01768, EC 1.17.1.4). Catalysed by xanthine dehydrogenase FAD-binding subunit: Tchl_1904.
7) Xanthine => Urate. Xanthine + NAD+ + H2O <=> Urate + NADH + H+ (R02103, EC 1.17.1.4). Catalysed by xanthine dehydrogenase FAD-binding subunit: Tchl_1904.

Reaction sequence 7 (genes listed for only part of it):
1) GMP => Guanosine. GMP + H2O <=> Guanosine + Orthophosphate (R01227, EC 3.1.3.5). Catalysed by 5'/3'-nucleotidase: Tchl_2073.
2) Guanosine <=> Guanine. Guanosine + Orthophosphate <=> Guanine + alpha-D-Ribose 1-phosphate (R02147, EC 2.4.2.1). Catalysed by purine-nucleoside/S-methyl-5'-thioadenosine phosphorylase / adenosine deaminase: Tchl_3392; purine/pyrimidine-nucleoside phosphorylase: Tchl_2523.
3) Guanine => Xanthine. Reaction R01676. No gene is listed for this step.
4) Xanthine => Urate. Reaction R02103 (Tchl_1904), as in step 7 of reaction sequence 6.

Further reactions:
* Hypoxanthine => IMP. IMP + Diphosphate <=> Hypoxanthine + 5-Phospho-alpha-D-ribose 1-diphosphate (R01132, EC 2.4.2.8). Catalysed by hypoxanthine phosphoribosyltransferase: Tchl_1506.
* dGTP => Deoxyguanosine. dGTP + H2O <=> Deoxyguanosine + Triphosphate (R01856, EC 3.1.5.1). Catalysed by dGTPase: Tchl_0758.
* dGMP => Deoxyguanosine. dGMP + H2O <=> Deoxyguanosine + Orthophosphate (R01968, EC 3.1.3.5). Catalysed by 5'/3'-nucleotidase: Tchl_2073.
* Guanine => GMP. GMP + Diphosphate <=> Guanine + 5-Phospho-alpha-D-ribose 1-diphosphate (R01229, EC 2.4.2.8). Catalysed by hypoxanthine phosphoribosyltransferase: Tchl_1506.
* dGMP <=> dGDP. ATP + dGMP <=> ADP + dGDP (R02090, EC 2.7.4.8). Catalysed by guanylate kinase: Tchl_0241.
* Uracil => UMP. UMP + Diphosphate <=> Uracil + 5-Phospho-alpha-D-ribose 1-diphosphate (R00966, EC 2.4.2.9). Catalysed by pyrimidine operon attenuation protein / uracil phosphoribosyltransferase: Tchl_0499, Tchl_1004.
* UMP => Uridine. UMP + H2O <=> Uridine + Orthophosphate (R00963, EC 3.1.3.5). Catalysed by 5'/3'-nucleotidase: Tchl_2073.
* Uridine <=> Uracil. Uridine + Orthophosphate <=> Uracil + alpha-D-Ribose 1-phosphate (R01876, EC 2.4.2.2). Catalysed by purine/pyrimidine-nucleoside phosphorylase: Tchl_2523.
* CMP => Cytidine. CMP + H2O <=> Cytidine + Orthophosphate (R00511, EC 3.1.3.5). Catalysed by 5'/3'-nucleotidase: Tchl_2073.
* Cytidine <=> Cytosine. Cytidine + Orthophosphate <=> Cytosine + alpha-D-Ribose 1-phosphate (R02296, EC 2.4.2.2). Catalysed by purine/pyrimidine-nucleoside phosphorylase: Tchl_2523.
* dUMP => dUDP. ATP + dUMP <=> ADP + dUDP (R02098, EC 2.7.4.9). Catalysed by dTMP kinase: Tchl_2344.
* dUMP => Deoxyuridine. dUMP + H2O <=> Deoxyuridine + Orthophosphate (R02102, EC 3.1.3.5). Catalysed by 5'/3'-nucleotidase: Tchl_2073.
* dCMP => Deoxycytidine. dCMP + H2O <=> Deoxycytidine + Orthophosphate (R01664, EC 3.1.3.5). Catalysed by 5'/3'-nucleotidase: Tchl_2073.
* dCTP => dUTP. dCTP + H2O <=> dUTP + Ammonia (R02325, EC 3.5.4.13). Catalysed by dCTP deaminase: Tchl_1843.
* dTMP => Thymidine. dTMP + H2O <=> Thymidine + Orthophosphate (R01569, EC 3.1.3.5). Catalysed by 5'/3'-nucleotidase: Tchl_2073.
* Thymidine <=> Thymine. Thymidine + Orthophosphate <=> Thymine + 2-Deoxy-D-ribose 1-phosphate (R01570, EC 2.4.2.2, 2.4.2.4). Catalysed by thymidine phosphorylase: Tchl_0689; purine/pyrimidine-nucleoside phosphorylase: Tchl_2523.
* dTTP => dTMP. dTTP + H2O <=> dTMP + Diphosphate (R11323, EC 3.6.1.-). Catalysed by nucleoside triphosphate pyrophosphatase: Tchl_1269.
* Adenosine <=> AMP. ATP + Adenosine <=> ADP + AMP (R00185, EC 2.7.1.20). Catalysed by adenosine kinase: Tchl_0845.
* Adenosine <=> Adenine. Adenosine + Orthophosphate <=> Adenine + alpha-D-Ribose 1-phosphate (R01561, EC 2.4.2.1). Catalysed by purine-nucleoside/S-methyl-5'-thioadenosine phosphorylase / adenosine deaminase: Tchl_3392; purine/pyrimidine-nucleoside phosphorylase: Tchl_2523.
* Xanthine => Xanthosine 5'-phosphate. Xanthosine 5'-phosphate + Diphosphate <=> Xanthine + 5-Phospho-alpha-D-ribose 1-diphosphate (R02142, EC 2.4.2.8). Catalysed by hypoxanthine phosphoribosyltransferase: Tchl_1506.
* Xanthosine 5'-phosphate => Xanthosine. Xanthosine 5'-phosphate + H2O <=> Xanthosine + Orthophosphate (R02719, EC 3.1.3.5). Catalysed by 5'/3'-nucleotidase: Tchl_2073.
* Xanthosine <=> Xanthine. Xanthosine + Orthophosphate <=> Xanthine + alpha-D-Ribose 1-phosphate (R02297, EC 2.4.2.1). Catalysed by purine/pyrimidine-nucleoside phosphorylase: Tchl_2523.
* UTP => UMP. UTP + H2O <=> UMP + Diphosphate (R00662, EC 3.6.1.-). Catalysed by nucleoside triphosphate pyrophosphatase: Tchl_1269; UTP pyrophosphatase: Tchl_0025.
* CTP => CMP. CTP + H2O <=> CMP + Diphosphate (R00515, EC 3.6.1.-). Catalysed by nucleoside triphosphate pyrophosphatase: Tchl_1269.
* XTP => Xanthosine 5'-phosphate. XTP + H2O <=> Xanthosine 5'-phosphate + Diphosphate (R02720, EC 3.6.1.66). Catalysed by XTP/dITP diphosphohydrolase: Tchl_1152.
* dIDP <=> dITP. ATP + dIDP <=> ADP + dITP (R03530, EC 2.7.4.6). Catalysed by nucleoside-diphosphate kinase: Tchl_0949.
* dITP => 2'-Deoxyinosine 5'-phosphate. dITP + H2O <=> 2'-Deoxyinosine 5'-phosphate + Diphosphate (R03531, EC 3.6.1.66). Catalysed by XTP/dITP diphosphohydrolase: Tchl_1152.
* 2'-Deoxyinosine 5'-phosphate => Deoxyinosine. 2'-Deoxyinosine 5'-phosphate + H2O <=> Deoxyinosine + Orthophosphate (R12958, EC 3.1.3.5). Catalysed by 5'/3'-nucleotidase: Tchl_2073.
* IDP <=> ITP. ATP + IDP <=> ADP + ITP (R00722, EC 2.7.4.6). Catalysed by nucleoside-diphosphate kinase: Tchl_0949.
* dAMP <=> dADP. ATP + dAMP <=> ADP + dADP (R01547, EC 2.7.4.3). Catalysed by adenylate kinase: Tchl_3150.
* dAMP => Deoxyadenosine. dAMP + H2O <=> Deoxyadenosine + Orthophosphate (R02088, EC 3.1.3.5). Catalysed by 5'/3'-nucleotidase: Tchl_2073.

This pathway is Nucleotide metabolism - Thauera chlorobenzoica.
KEGG pathway tcl01232
Class: Pathway map

Modules complete in this genome:
* Adenine ribonucleotide biosynthesis, IMP => ADP,ATP (M00049)
* Guanine ribonucleotide biosynthesis, IMP => GDP,GTP (M00050)
* Pyrimidine ribonucleotide biosynthesis, UMP => UDP/UTP,CDP/CTP (M00052)
